Automatically generated model for Zebrafish-Full-wt - Zebrafish-Full-wt (SimonLammmm/ad-pd-retinoid): Pentose and glucuronate interconversions
Organism: an organism or community that the file does not name
3 reactions.
The model file names no subsystems; reactions are grouped by the subsystem or pathway that their identifiers have in BiGG, VMH, KEGG or MetaCyc, so a group may be only a fragment of its pathway.

- Nicotinamide adenine dinucleotide + L Arabinitol C5H12O5 <-> Nicotinamide adenine dinucleotide - reduced + proton + L-Arabinose in the cytoplasm. L-Arabitol:NAD+ 1-oxidoreductase [cytosol] (EC 1.1.1.21), no gene assigned.
- Nicotinamide adenine dinucleotide phosphate + L Arabinitol C5H12O5 <-> Nicotinamide adenine dinucleotide phosphate - reduced + proton + L-Arabinose in the cytoplasm. L-Arabitol:NADP+ 1-oxidoreductase [cytosol] (EC 1.1.1.21), no gene assigned.
- Nicotinamide adenine dinucleotide phosphate + 1,2-Propanediol <-> Nicotinamide adenine dinucleotide phosphate - reduced + proton + L-Lactaldehyde in the cytoplasm. Propane-1,2-diol:NAD+ 1-oxidoreductase [cytosol] (EC 1.1.1.21), no gene assigned.